Pentose phosphate pathway in Ligilactobacillus ruminis
Subsystem of Lactobacillus ruminis strain PEL66 (Tjmoutinho/Lactobacillus), a genome-scale metabolic model of Ligilactobacillus ruminis. It holds 11 reactions and 12 genes.
The model file names no subsystems; reactions are grouped by the subsystem or pathway that their identifiers have in BiGG, VMH, KEGG or MetaCyc, so a group may be only a fragment of its pathway.

reaction | equation | compartment | EC | gene rule | PMID
ATP:D-ribose 5-phosphotransferase | ATP + D-Ribose <=> ADP + H+ + ribose-5-phosphate | cytosol | 2.7.1.15 | 1623_._16_._peg_._664 | -
ATP:D-ribose-5-phosphate diphosphotransferase | ATP + ribose-5-phosphate <=> AMP + H+ + PRPP | cytosol | 2.7.6.1 | 1623_._16_._peg_._1151 or 1623_._16_._peg_._1667 | -
Sedoheptulose-7-phosphate:D-glyceraldehyde-3-phosphate glycolaldehyde transferase | Glyceraldehyde3-phosphate + Sedoheptulose7-phosphate <=> ribose-5-phosphate + D-Xylulose5-phosphate | cytosol | 2.2.1.1 | 1623_._16_._peg_._121 | -
D-Ribose 1,5-phosphomutase | Ribose 1-phosphate <=> ribose-5-phosphate | cytosol | 5.4.2.2, 5.4.2.7 | 1623_._16_._peg_._358 | -
D-Ribulose-5-phosphate 3-epimerase | D-Ribulose5-phosphate <=> D-Xylulose5-phosphate | cytosol | 5.1.3.1 | 1623_._16_._peg_._814 or 1623_._16_._peg_._2177 | -
D-Xylulose 5-phosphate D-glyceraldehyde-3-phosphate-lyase (adding phosphate; acetyl-phosphate-forming) | Phosphate + D-Xylulose5-phosphate => H2O + Glyceraldehyde3-phosphate + Acetylphosphate | cytosol | 4.1.2.22, 4.1.2.9 | 1623_._16_._peg_._1738 | -
ATP:(R)-glycerate 2-phosphotransferase | ATP + Glycerate <=> ADP + H+ + 2-Phospho-D-glycerate | cytosol | 2.7.1.-, 2.7.1.165, 2.7.1.31 | 1623_._16_._peg_._443 | -
Deoxyribokinase | ADP + H+ + deoxyribose-5-phosphate <=> ATP + Thyminose | cytosol | 2.7.1.15 | 1623_._16_._peg_._664 | -
beta-D-Glucose-6-phosphate:NADP+ 1-oxoreductase | NADP + beta-D-Glucose 6-phosphate <=> NADPH + H+ + 6-phospho-D-glucono-1-5-lactone | cytosol | 1.1.1.49 | 1623_._16_._peg_._1855 | -
6-Phospho-D-glucono-1,5-lactone lactonohydrolase | H2O + 6-phospho-D-glucono-1-5-lactone => H+ + 6-Phospho-D-gluconate | cytosol | 3.1.1.31 | 1623_._16_._peg_._1987 | -
6-Phospho-D-gluconate:NADP+ 2-oxidoreductase (decarboxylating) | NADP + 6-Phospho-D-gluconate => NADPH + CO2 + D-Ribulose5-phosphate | cytosol | 1.1.1.351, 1.1.1.44 | 1623_._16_._peg_._782 | -

Genes: 1623_._16_._peg_._664, 1623_._16_._peg_._814, 1623_._16_._peg_._2177, 1623_._16_._peg_._443, 1623_._16_._peg_._1987, 1623_._16_._peg_._1151, 1623_._16_._peg_._1667, 1623_._16_._peg_._782, 1623_._16_._peg_._1738, 1623_._16_._peg_._121, 1623_._16_._peg_._1855, 1623_._16_._peg_._358